One subsystem of GCA_030284685.1 (dienerlab/2026_strain_course), a genome-scale metabolic model of an organism or community that the file does not name: 11 reactions and 3 genes.

reaction | equation | compartment | EC | gene rule | PMID
Adenosine:phosphate alpha-D-ribosyltransferase | Phosphate + Adenosine <-> Adenine + Ribose 1-phosphate | cytosol | 2.4.2.1 | JASUZV010000003_1_50 or JASUZV010000003_1_53 | -
Deoxyadenosine:orthophosphate ribosyltransferase | Phosphate + Deoxyadenosine <-> Adenine + deoxyribose-1-phosphate | cytosol | 2.4.2.1 | JASUZV010000003_1_50 or JASUZV010000003_1_53 | -
Deoxyguanosine:orthophosphate ribosyltransferase | Phosphate + Deoxyguanosine <-> Guanine + deoxyribose-1-phosphate | cytosol | 2.4.2.1 | JASUZV010000001_1_67 or JASUZV010000003_1_50 or JASUZV010000003_1_53 | -
guanosine:phosphate alpha-D-ribosyltransferase | Phosphate + Guanosine <-> Ribose 1-phosphate + Guanine | cytosol | 2.4.2.1 | JASUZV010000003_1_50 or JASUZV010000003_1_53 | -
inosine:phosphate alpha-D-ribosyltransferase | Phosphate + Inosine <-> Ribose 1-phosphate + HYXN | cytosol | 2.4.2.1 | JASUZV010000003_1_50 or JASUZV010000003_1_53 | -
Deoxyinosine:orthophosphate ribosyltransferase | Phosphate + Deoxyinosine <-> HYXN + deoxyribose-1-phosphate | cytosol | 2.4.2.1 | JASUZV010000001_1_67 or JASUZV010000003_1_50 or JASUZV010000003_1_53 | -
deoxyuridine:orthophosphate 2-deoxy-D-ribosyltransferase | Phosphate + Deoxyuridine <-> Uracil + deoxyribose-1-phosphate | cytosol | 2.4.2.1 | JASUZV010000001_1_67 or JASUZV010000003_1_50 or JASUZV010000003_1_53 | -
purine-nucleoside:phosphate ribosyltransferase | Phosphate + Nebularine <-> Ribose 1-phosphate + Purine | cytosol | 2.4.2.1 | JASUZV010000003_1_50 or JASUZV010000003_1_53 | -
N-Ribosylnicotinamide:orthophosphate ribosyltransferase | Phosphate + N-Ribosylnicotinamide -> H+ + Ribose 1-phosphate + Nicotinamide | cytosol | 2.4.2.1 | JASUZV010000003_1_50 or JASUZV010000003_1_53 | -
Nicotinate D-ribonucleoside:orthophosphate ribosyltransferase | Phosphate + Nicotinate D-ribonucleoside -> H+ + Ribose 1-phosphate + Niacin | cytosol | 2.4.2.1 | JASUZV010000003_1_50 or JASUZV010000003_1_53 | -
Xanthosine:orthophosphate ribosyltransferase | Phosphate + Xanthosine -> Ribose 1-phosphate + XAN | cytosol | 2.4.2.1 | JASUZV010000003_1_50 or JASUZV010000003_1_53 | -

Genes: JASUZV010000003_1_50, JASUZV010000003_1_53, JASUZV010000001_1_67

Subsystem: fluoroacetate and fluorothreonine biosynthesis